A KEGG organism pathway
Organism: Variovorax sp. 38R (Prokaryotes > Bacteria > Betaproteobacteria > Variovorax)
Derived from the reference map by orthology, which does not show that the pathway is active here.
Only part of this genome's gene assignments is listed here.

[Genes]
- htpG (IG196_28570): molecular chaperone HtpG [K04079]
- IG196_20050: Hsp20 family protein [K13993]

This pathway is Protein processing in endoplasmic reticulum - Variovorax sp. 38R.
KEGG pathway vav04141
Class: Genetic Information Processing > Folding, sorting and degradation

The endoplasmic reticulum (ER) is a subcellular organelle where proteins are folded with the help of lumenal chaperones. Newly synthesized peptides enter the ER via the sec61 pore and are glycosylated. Correctly folded proteins are packaged into transport vesicles that shuttle them to the Golgi complex. Misfolded proteins are retained within the ER lumen in complex with molecular chaperones. Proteins that are terminally misfolded bind to BiP and are directed toward degradation through the proteasome in a process called ER-associated degradation (ERAD). Accumulation of misfolded proteins in the ER causes ER stress and activates a signaling pathway called the unfolded protein response (UPR). In certain severe situations, however, the protective mechanisms activated by the UPR are not sufficient to restore normal ER function and cells die by apoptosis.
